blankName (saracardoso/Metabolic_Models): Prostaglandin biosynthesis
Organism: Homo sapiens
61 reactions and 39 genes.

- arachidonate + 2 O2 → prostaglandin G2 in the endoplasmic reticulum. MAR01305 (EC 1.14.99.1), encoded by PTGS2 or PTGS1. PMID 4521806, 4776443. KEGG R01590; MetaNetX MNXR124630.
- 2 H+ + prostaglandin G2 → H2O + prostaglandin H2 in the endoplasmic reticulum. MAR01307 (EC 1.14.99.1), encoded by PTGS2 or PTGS1. PMID 4514999. MetaNetX MNXR124631.
- prostaglandin H2 → prostaglandin I2 in the endoplasmic reticulum. MAR01308 (EC 5.3.99.4), encoded by PTGIS. PMID 15115769. Rhea 23581, 23580; KEGG R02267; MetaNetX MNXR107419. Closed in the default model.
- prostaglandin H2 → thromboxane A2 in the endoplasmic reticulum. MAR01313 (EC 5.3.99.5), encoded by TBXAS1. PMID 7925341, 11465543. Rhea 17138, 17137; KEGG R02268; MetaNetX MNXR107420.
- H2O + thromboxane A2 ⇌ thromboxane B2 in the endoplasmic reticulum. MAR01315, no gene assigned. KEGG R03878; MetaNetX MNXR108496.
- 6-oxo-prostaglandin F1alpha → H2O + prostaglandin I2 in the endoplasmic reticulum. MAR01310, no gene assigned. PMID 10534257. KEGG R03521; MetaNetX MNXR103762. Closed in the default model.
- 11-dehydro-thromboxane B2 + H+ + NADH ⇌ NAD+ + thromboxane B2 in the cytosol. NAD Dependent 11-Hydroxythromboxane B2 Dehydrogenase, no gene assigned. Rhea 52315, 52312; KEGG R05060; MetaNetX MNXR109296.
- 6-oxo-prostaglandin E1 + H+ + NADH ⇌ 6-oxo-prostaglandin F1alpha + NAD+ in the cytosol. MAR01319, no gene assigned.
- 6-oxo-prostaglandin F1alpha → H2O + prostaglandin I2 in the cytosol. MAR01318, no gene assigned. KEGG R03521; MetaNetX MNXR103762. Closed in the default model.
- 6-oxo-prostaglandin F1alpha + 2 H+ + 2 NADH ⇌ H2O + 2 NAD+ + prostaglandin F1alpha in the cytosol. MAR01320, no gene assigned.
- H2O + prostaglandin A2 → prostaglandin E2 in the cytosol. MAR01321 (EC 4.2.1.-), encoded by RPP14 or SCARF2. PMID 10200320, 234423. Rhea 50539, 50536; KEGG R02583; MetaNetX MNXR107594. Closed in the default model.
- H2O + prostaglandin B2 ⇌ prostaglandin E2 in the cytosol. MAR01324, no gene assigned. PMID 11447235. MetaNetX MNXR103603.
- H2O + prostaglandin-PGE2-glyceryl ester ⇌ glycerol + H+ + prostaglandin E2 in the cytosol. MAR01341 (EC 3.1.-.-), no gene assigned. PMID 11447235.
- H2O + prostaglandin-PGE2-1-glyceryl ester ⇌ glycerol + H+ + prostaglandin E2 in the cytosol. MAR01342 (EC 3.1.-.-), no gene assigned. PMID 11447235. MetaNetX MNXR103601.
- H2O + prostaglandin-PGE2-3-glyceryl ester ⇌ glycerol + H+ + prostaglandin E2 in the cytosol. MAR01343 (EC 3.1.-.-), no gene assigned. PMID 11447235. MetaNetX MNXR103602.
- 2-arachidonoylglycerol + H2O ⇌ arachidonate + glycerol + H+ in the cytosol. MAR01347 (EC 3.5.1.99), encoded by FAAH. PMID 12023533, 11585048. MetaNetX MNXR103699.
- arachidonate + ethanolamine → anandamide + H2O in the cytosol. MAR01346 (EC 3.5.1.99), encoded by FAAH. PMID 11585048, 12023533, 12060782, 11585048. KEGG R09536; MetaNetX MNXR103590.
- arachidonate + O2- → 12-peroxy-(5Z,8Z,10E,14Z)-eicosatetraenoate + H+ in the cytosol. MAR01364, no gene assigned. PMID 2123555. Closed in the default model.
- 12-peroxy-(5Z,8Z,10E,14Z)-eicosatetraenoate + ascorbate + O2 → 11,15-cyclo-12,14-cycloperoxy-8-hydroperoxy-(5Z,9E)-eicosadienoate + monodehydroascorbate in the cytosol. MAR01365, no gene assigned. PMID 2123555.
- 11,15-cyclo-12,14-cycloperoxy-8-hydroperoxy-(5Z,9E)-eicosadienoate + 4 H+ ⇌ 11,15-cyclo-8,12,14-trihydroxy-(5Z,9E)-eicosadienoic acid + H2O in the cytosol. MAR01366, no gene assigned. PMID 2123555.
- prostaglandin A2 → prostaglandin C2 in the cytosol. MAR01322 (EC 5.3.-.-), no gene assigned. PMID 234423. Rhea 50543, 50540; KEGG R05056; MetaNetX MNXR103969. Closed in the default model.
- prostaglandin B2 → prostaglandin C2 in the cytosol. MAR01323 (EC 5.3.3.9), no gene assigned. PMID 234423. Rhea 50547, 50544; KEGG R05057; MetaNetX MNXR103970. Closed in the default model.
- 15-keto-prostaglandin F2alpha + H+ + NADH ⇌ NAD+ + prostaglandin F2alpha in the cytosol. MAR01328, no gene assigned. KEGG R02683; MetaNetX MNXR107665.
- NAD+ + prostaglandin F2alpha → H+ + NADH + prostaglandin H2 in the cytosol. MAR01325 (EC 1.1.1.188), encoded by AKR1C3. KEGG R02264; MetaNetX MNXR107416. Closed in the default model.
- prostaglandin H2 → prostaglandin E2 in the cytosol. MAR01312 (EC 5.3.99.3), encoded by PTGES3 or PTGES2 or PTGES. PMID 10922363. Rhea 12894, 12893; KEGG R02265; MetaNetX MNXR107417. Closed in the default model.
- prostaglandin H2 → prostaglandin D2 in the cytosol. MAR01330 (EC 5.3.99.2), encoded by PTGDS or HPGDS. Rhea 10601, 10600; KEGG R02266; MetaNetX MNXR107418. Closed in the default model.
- H+ + NADPH + prostaglandin D2 → NADP+ + prostaglandin F2alpha in the cytosol. MAR01329 (EC 1.1.1.188), encoded by AKR1C3. Rhea 10143, 10140; KEGG R02684; MetaNetX MNXR107666. Closed in the default model.
- NADP+ + prostaglandin F2alpha → H+ + NADPH + prostaglandin H2 in the cytosol. MAR01326 (EC 1.1.1.188), encoded by AKR1C3. PMID 12543809, 7948008. Rhea 45313, 45312; KEGG R02264; MetaNetX MNXR107416. Closed in the default model.
- 12(S)-HHT + H+ + malonic-dialdehyde ⇌ prostaglandin H2 in the cytosol. MAR01339 (EC 5.3.99.5), encoded by TBXAS1. PMID 6812567, 6440597, 11097184, 6440597. MetaNetX MNXR103501.
- NADP+ + prostaglandin F2alpha → H+ + NADPH + prostaglandin E2 in the cytosol. MAR01327 (EC 1.1.1.184, 1.1.1.189), encoded by DHRS4 or CBR1 or CBR3 or AKR1C3. Rhea 24509, 24508; KEGG R02581; MetaNetX MNXR107593. Closed in the default model.
- H2O + prostaglandin J2 ⇌ prostaglandin D2 in the cytosol. MAR01332, no gene assigned. PMID 9755286, 10200320, 10200320, 11786541, 8521498, 8521498, 11786541. Rhea 50559, 50556; KEGG R02801; MetaNetX MNXR103606, MNXR107733.
- 15-deoxy-PGD2 + H2O ⇌ prostaglandin D2 in the cytosol. MAR01334, no gene assigned. PMID 8521498, 11786541. MetaNetX MNXR103895.
- 15-dehydro-prostaglandin D2 + H+ + NADPH ⇌ NADP+ + prostaglandin D2 in the cytosol. MAR01336, no gene assigned. KEGG R02800; MetaNetX MNXR107732.
- 15-deoxy-delta-12,14-PGD2 + H2O ⇌ prostaglandin D2 in the cytosol. MAR01338, no gene assigned.
- 9-deoxy-delta12-PGD2 + H2O ⇌ 2 H+ + prostaglandin D2 in the cytosol. MAR01383, no gene assigned. PMID 9755286. MetaNetX MNXR103953.
- H2O + prostaglandin J2 ⇌ prostaglandin D2 in the endoplasmic reticulum. MAR01333, no gene assigned. PMID 9755286, 10200320, 10200320, 11786541, 8521498, 8521498, 11786541. Rhea 50559, 50556; KEGG R02801; MetaNetX MNXR103606, MNXR107733.
- delta-12-prostaglandin J2 + H2O → prostaglandin D2 in the endoplasmic reticulum. MAR01335, no gene assigned. PMID 9755286. KEGG R02801; MetaNetX MNXR103947. Closed in the default model.
- 13,14-dihydro-15-keto-PGD2 ⇌ 15-dehydro-prostaglandin D2 + 2 H+ in the cytosol. MAR01337, no gene assigned.
- 15-oxo-prostaglandin E2-glyceryl ester + H+ + NADPH ⇌ NADP+ + prostaglandin-PGE2-glyceryl ester in the cytosol. MAR01344 (EC 1.1.1.141), encoded by HPGD.
- H2O + prostaglandin-PGB2-glyceryl ester ⇌ prostaglandin-PGE2-glyceryl ester in the cytosol. MAR01345, no gene assigned. PMID 11447235. MetaNetX MNXR103604.
- 2-arachidonoylglycerol + O2 → 12-hydroperoxyeicosatetraenoate-glyceryl-ester in the cytosol. MAR01350 (EC 1.14.99.1), encoded by PTGS2 or PTGS1. PMID 12244105. MetaNetX MNXR103599.
- GSH + prostaglandin A2 ⇌ S-(PGA2)-glutathione in the cytosol. MAR01370 (EC 2.5.1.18), encoded by MGST1 or GSTO2 or GSTP1 or MGST2 or GSTT2 or GSTZ1 or GSTT2B or GSTM1 or GSTM5 or GSTM3 or MGST3 or PTGES or GSTO1 or HPGDS or GSTM4 or GSTA4 or GSTA3 or GSTA5 or GSTK1 or GSTM2 or GSTA1 or GSTA2. PMID 9755286. MetaNetX MNXR103959.
- 15-deoxy-delta-12,14-PGJ2 + H2O ⇌ delta-12-prostaglandin J2 in the cytosol. MAR01374, no gene assigned. KEGG R07067; MetaNetX MNXR110775.
- delta-12-prostaglandin J2 ⇌ prostaglandin J2 in the cytosol. MAR01373, no gene assigned. KEGG R05058; MetaNetX MNXR103894.
- GSH + prostaglandin J2 ⇌ S-(PGJ2)-glutathione in the cytosol. MAR01367 (EC 1.1.1.188, 2.5.1.18), encoded by MGST1 or GSTO2 or GSTP1 or MGST2 or GSTT2 or GSTZ1 or GSTT2B or GSTM1 or GSTM5 or GSTM3 or MGST3 or PTGES or GSTO1 or HPGDS or GSTM4 or GSTA4 or GSTA3 or GSTA5 or AKR1C3 or GSTK1 or GSTM2 or GSTA1 or GSTA2. PMID 9755286, 9755286. MetaNetX MNXR103951.
- 15-deoxy-prostaglandin J2 + H2O ⇌ prostaglandin J2 in the cytosol. MAR01375, no gene assigned. PMID 10200320, 8521498, 11786541. MetaNetX MNXR103607.
- delta-12-prostaglandin J2 + GSH ⇌ S-(9-deoxy-delta9,12-PGD2)-glutathione in the cytosol. MAR01379 (EC 2.5.1.18), encoded by MGST1 or GSTO2 or GSTP1 or MGST2 or GSTT2 or GSTZ1 or GSTT2B or GSTM1 or GSTM5 or GSTM3 or MGST3 or PTGES or GSTO1 or HPGDS or GSTM4 or GSTA4 or GSTA3 or GSTA5 or GSTK1 or GSTM2 or GSTA1 or GSTA2. PMID 9755286. MetaNetX MNXR103952.
- H+ + NADPH + S-(9-deoxy-delta9,12-PGD2)-glutathione ⇌ NADP+ + S-(11-OH-9-deoxy-delta9,12-PGD2)-glutathione in the cytosol. MAR01382 (EC 1.1.1.188), encoded by AKR1C3. PMID 9755286. MetaNetX MNXR103954.
- 15-deoxy-prostaglandin J2 + H2O → delta-12-prostaglandin J2 in the cytosol. MAR01376, no gene assigned. PMID 11786541, 8521498, 11786541, 8521498. MetaNetX MNXR103896. Closed in the default model.
- 9-deoxy-delta12-PGD2 + GSH ⇌ S-(9-deoxy-delta12-PGD2)-glutathione in the cytosol. MAR01384 (EC 2.5.1.18), encoded by MGST1 or GSTO2 or GSTP1 or MGST2 or GSTT2 or GSTZ1 or GSTT2B or GSTM1 or GSTM5 or GSTM3 or MGST3 or PTGES or GSTO1 or HPGDS or GSTM4 or GSTA4 or GSTA3 or GSTA5 or GSTK1 or GSTM2 or GSTA1 or GSTA2. PMID 9755286. MetaNetX MNXR103950.
- H+ + NADPH + S-(9-deoxy-delta12-PGD2)-glutathione ⇌ NADP+ + S-(11-hydroxy-9-deoxy-delta12-PGD2)-glutathione in the cytosol. MAR01387 (EC 1.1.1.188), encoded by AKR1C3. PMID 9755286. MetaNetX MNXR103955.
- dihomo-gamma-linolenate + O2 → 15-HpETrE in the cytosol. MAR01388 (EC 1.13.11.33), encoded by ALOX15 or ALOX15B.
- 15(S)-HETrE + H2O ⇌ 15-HpETrE + 2 H+ in the cytosol. MAR01389, no gene assigned. PMID 10617998, 1329675. MetaNetX MNXR103972.
- dihomo-gamma-linolenate + 2 O2 → prostaglandin G1 in the cytosol. MAR01390 (EC 1.14.99.1), encoded by PTGS2 or PTGS1. PMID 9115911, 9732298. MetaNetX MNXR103973.
- dihomo-gamma-linolenate + 2 O2 → prostaglandin G1 in the endoplasmic reticulum. MAR01391 (EC 1.14.99.1), encoded by PTGS2 or PTGS1. PMID 9115911, 9732298. MetaNetX MNXR103973.
- 2 H+ + prostaglandin G1 ⇌ H2O + prostaglandin H1 in the endoplasmic reticulum. MAR01393 (EC 1.14.99.1), encoded by PTGS2 or PTGS1.
- H2O + prostaglandin A1 ⇌ prostaglandin E1 in the cytosol. MAR01395 (EC 4.2.1.-), encoded by RPP14 or SCARF2. PMID 234423. Rhea 50551, 50548; MetaNetX MNXR103971.
- prostaglandin E1 ⇌ prostaglandin H1 in the cytosol. MAR01394 (EC 5.3.99.3), encoded by PTGES3 or PTGES2 or PTGES. PMID 9732298, 9115911. Rhea 50439, 50436; MetaNetX MNXR103985.
- GSH + prostaglandin A1 ⇌ S-(PGA1)-glutathione in the cytosol. MAR01398 (EC 2.5.1.18), encoded by MGST1 or GSTO2 or GSTP1 or MGST2 or GSTT2 or GSTZ1 or GSTT2B or GSTM1 or GSTM5 or GSTM3 or MGST3 or PTGES or GSTO1 or HPGDS or GSTM4 or GSTA4 or GSTA3 or GSTA5 or GSTK1 or GSTM2 or GSTA1 or GSTA2. PMID 9755286. MetaNetX MNXR103961.
- prostaglandin A1 → prostaglandin C1 in the cytosol. MAR01401 (EC 5.3.3.9), no gene assigned. PMID 234423. Rhea 10463, 10460; KEGG R04565; MetaNetX MNXR103960. Closed in the default model.
- prostaglandin B1 → prostaglandin C1 in the cytosol. MAR01402 (EC 5.3.3.9), no gene assigned. PMID 234423. Rhea 50555, 50552; MetaNetX MNXR103968. Closed in the default model.

Genes: PTGS2, PTGS1, PTGIS, PTGES3, PTGES2, PTGES, TBXAS1, RPP14, SCARF2, AKR1C3, DHRS4, CBR1, CBR3, PTGDS, HPGDS, HPGD, FAAH, MGST1, GSTO2, GSTP1, MGST2, GSTT2, GSTZ1, GSTT2B, GSTM1, GSTM5, GSTM3, MGST3, GSTO1, GSTM4, GSTA4, GSTA3, GSTA5, GSTK1, GSTM2, GSTA1, GSTA2, ALOX15, ALOX15B